Protein assembly in Homo sapiens
Subsystem of blankName (saracardoso/Metabolic_Models), a genome-scale metabolic model of Homo sapiens. It holds 24 reactions and 13 genes.

- 1827 ATP + 13 glycyl-tRNA(gly) + 1828 H2O + 63 L-alanyl-tRNA(ala) + 27 L-arginyl-tRNA(arg) + 17 L-asparaginyl-tRNA(asn) + 36 L-aspartyl-tRNA(asp) + 35 L-cysteinyl-tRNA(cys) + 20 L-glutaminyl-tRNA(gln) + 62 L-glutamyl-tRNA(glu) + 16 L-histidyl-tRNA(his) + 9 L-isoleucyl-tRNA(ile) + 64 L-leucyl-tRNA(leu) + 60 L-lysyl-tRNA(lys) + 7 L-methionyl-tRNA(met) + 35 L-phenylalanyl-tRNA(phe) + 24 L-prolyl-tRNA(pro) + 28 L-seryl-tRNA(ser) + 29 L-threonyl-tRNA(thr) + 2 L-tryptophanyl-tRNA(trp) + 19 L-tyrosyl-tRNA(tyr) + 43 L-valyl-tRNA(val) => 1827 ADP + albumin + 2425 H+ + 1827 Pi + 63 tRNA(ala) + 27 tRNA(arg) + 17 tRNA(asn) + 36 tRNA(asp) + 35 tRNA(cys) + 20 tRNA(gln) + 62 tRNA(glu) + 13 tRNA(gly) + 16 tRNA(his) + 9 tRNA(ile) + 64 tRNA(leu) + 60 tRNA(lys) + 7 tRNA(met) + 35 tRNA(phe) + 24 tRNA(pro) + 28 tRNA(ser) + 29 tRNA(thr) + 2 tRNA(trp) + 19 tRNA(tyr) + 43 tRNA(val) in the cytosol. MAR05151, encoded by ALB. Closed in the default model.
- 1269 ATP + 16 glycyl-tRNA(gly) + 1270 H2O + 34 L-alanyl-tRNA(ala) + 16 L-arginyl-tRNA(arg) + 19 L-asparaginyl-tRNA(asn) + 25 L-aspartyl-tRNA(asp) + 3 L-cysteinyl-tRNA(cys) + 17 L-glutaminyl-tRNA(gln) + 29 L-glutamyl-tRNA(glu) + 9 L-histidyl-tRNA(his) + 20 L-isoleucyl-tRNA(ile) + 59 L-leucyl-tRNA(leu) + 26 L-lysyl-tRNA(lys) + 14 L-methionyl-tRNA(met) + 25 L-phenylalanyl-tRNA(phe) + 16 L-prolyl-tRNA(pro) + 30 L-seryl-tRNA(ser) + 29 L-threonyl-tRNA(thr) + 3 L-tryptophanyl-tRNA(trp) + 9 L-tyrosyl-tRNA(tyr) + 24 L-valyl-tRNA(val) => 1269 ADP + antichymotrypsin + 1680 H+ + 1269 Pi + 34 tRNA(ala) + 16 tRNA(arg) + 19 tRNA(asn) + 25 tRNA(asp) + 3 tRNA(cys) + 17 tRNA(gln) + 29 tRNA(glu) + 16 tRNA(gly) + 9 tRNA(his) + 20 tRNA(ile) + 59 tRNA(leu) + 26 tRNA(lys) + 14 tRNA(met) + 25 tRNA(phe) + 16 tRNA(pro) + 30 tRNA(ser) + 29 tRNA(thr) + 3 tRNA(trp) + 9 tRNA(tyr) + 24 tRNA(val) in the cytosol. MAR05152, encoded by SERPINA3. Closed in the default model.
- 1254 ATP + 24 glycyl-tRNA(gly) + 1255 H2O + 26 L-alanyl-tRNA(ala) + 7 L-arginyl-tRNA(arg) + 19 L-asparaginyl-tRNA(asn) + 24 L-aspartyl-tRNA(asp) + 3 L-cysteinyl-tRNA(cys) + 18 L-glutaminyl-tRNA(gln) + 32 L-glutamyl-tRNA(glu) + 13 L-histidyl-tRNA(his) + 20 L-isoleucyl-tRNA(ile) + 51 L-leucyl-tRNA(leu) + 34 L-lysyl-tRNA(lys) + 10 L-methionyl-tRNA(met) + 27 L-phenylalanyl-tRNA(phe) + 19 L-prolyl-tRNA(pro) + 25 L-seryl-tRNA(ser) + 30 L-threonyl-tRNA(thr) + 3 L-tryptophanyl-tRNA(trp) + 6 L-tyrosyl-tRNA(tyr) + 27 L-valyl-tRNA(val) => 1254 ADP + antitrypsin + 1657 H+ + 1254 Pi + 26 tRNA(ala) + 7 tRNA(arg) + 19 tRNA(asn) + 24 tRNA(asp) + 3 tRNA(cys) + 18 tRNA(gln) + 32 tRNA(glu) + 24 tRNA(gly) + 13 tRNA(his) + 20 tRNA(ile) + 51 tRNA(leu) + 34 tRNA(lys) + 10 tRNA(met) + 27 tRNA(phe) + 19 tRNA(pro) + 25 tRNA(ser) + 30 tRNA(thr) + 3 tRNA(trp) + 6 tRNA(tyr) + 27 tRNA(val) in the cytosol. MAR05153, encoded by SERPINA1.
- 13683 ATP + 207 glycyl-tRNA(gly) + 13684 H2O + 275 L-alanyl-tRNA(ala) + 150 L-arginyl-tRNA(arg) + 247 L-asparaginyl-tRNA(asn) + 233 L-aspartyl-tRNA(asp) + 25 L-cysteinyl-tRNA(cys) + 230 L-glutaminyl-tRNA(gln) + 298 L-glutamyl-tRNA(glu) + 115 L-histidyl-tRNA(his) + 285 L-isoleucyl-tRNA(ile) + 533 L-leucyl-tRNA(leu) + 357 L-lysyl-tRNA(lys) + 79 L-methionyl-tRNA(met) + 224 L-phenylalanyl-tRNA(phe) + 171 L-prolyl-tRNA(pro) + 392 L-seryl-tRNA(ser) + 300 L-threonyl-tRNA(thr) + 37 L-tryptophanyl-tRNA(trp) + 151 L-tyrosyl-tRNA(tyr) + 252 L-valyl-tRNA(val) => 13683 ADP + apoB100 + 18220 H+ + 13683 Pi + 275 tRNA(ala) + 150 tRNA(arg) + 247 tRNA(asn) + 233 tRNA(asp) + 25 tRNA(cys) + 230 tRNA(gln) + 298 tRNA(glu) + 207 tRNA(gly) + 115 tRNA(his) + 285 tRNA(ile) + 533 tRNA(leu) + 357 tRNA(lys) + 79 tRNA(met) + 224 tRNA(phe) + 171 tRNA(pro) + 392 tRNA(ser) + 300 tRNA(thr) + 37 tRNA(trp) + 151 tRNA(tyr) + 252 tRNA(val) in the cytosol. MAR05154, encoded by APOB. Closed in the default model.
- 372 ATP + 6 glycyl-tRNA(gly) + 373 H2O + 11 L-alanyl-tRNA(ala) + 9 L-arginyl-tRNA(arg) + L-asparaginyl-tRNA(asn) + 8 L-aspartyl-tRNA(asp) + 2 L-cysteinyl-tRNA(cys) + 7 L-glutaminyl-tRNA(gln) + 5 L-glutamyl-tRNA(glu) + L-histidyl-tRNA(his) + 4 L-isoleucyl-tRNA(ile) + 20 L-leucyl-tRNA(leu) + 4 L-lysyl-tRNA(lys) + 5 L-methionyl-tRNA(met) + 3 L-phenylalanyl-tRNA(phe) + 9 L-prolyl-tRNA(pro) + 8 L-seryl-tRNA(ser) + 6 L-threonyl-tRNA(thr) + 4 L-tyrosyl-tRNA(tyr) + 11 L-valyl-tRNA(val) => 372 ADP + apo-[ACP] + 496 H+ + 372 Pi + 11 tRNA(ala) + 9 tRNA(arg) + tRNA(asn) + 8 tRNA(asp) + 2 tRNA(cys) + 7 tRNA(gln) + 5 tRNA(glu) + 6 tRNA(gly) + tRNA(his) + 4 tRNA(ile) + 20 tRNA(leu) + 4 tRNA(lys) + 5 tRNA(met) + 3 tRNA(phe) + 9 tRNA(pro) + 8 tRNA(ser) + 6 tRNA(thr) + 4 tRNA(tyr) + 11 tRNA(val) in the cytosol. MAR05155, no gene assigned. Closed in the default model.
- 261 ATP + 3 glycyl-tRNA(gly) + 262 H2O + 3 L-alanyl-tRNA(ala) + L-arginyl-tRNA(arg) + L-asparaginyl-tRNA(asn) + 13 L-aspartyl-tRNA(asp) + L-cysteinyl-tRNA(cys) + 3 L-glutaminyl-tRNA(gln) + 9 L-glutamyl-tRNA(glu) + L-histidyl-tRNA(his) + 8 L-isoleucyl-tRNA(ile) + 10 L-leucyl-tRNA(leu) + 7 L-lysyl-tRNA(lys) + 5 L-methionyl-tRNA(met) + 3 L-phenylalanyl-tRNA(phe) + 5 L-prolyl-tRNA(pro) + 3 L-seryl-tRNA(ser) + L-threonyl-tRNA(thr) + 4 L-tyrosyl-tRNA(tyr) + 6 L-valyl-tRNA(val) => 261 ADP + 334 H+ + mitoApo-[ACP] + 261 Pi + 3 tRNA(ala) + tRNA(arg) + tRNA(asn) + 13 tRNA(asp) + tRNA(cys) + 3 tRNA(gln) + 9 tRNA(glu) + 3 tRNA(gly) + tRNA(his) + 8 tRNA(ile) + 10 tRNA(leu) + 7 tRNA(lys) + 5 tRNA(met) + 3 tRNA(phe) + 5 tRNA(pro) + 3 tRNA(ser) + tRNA(thr) + 4 tRNA(tyr) + 6 tRNA(val) in the cytosol. MAR05156, no gene assigned. Closed in the default model.
- 249 ATP + 3 glycyl-tRNA(gly) + 250 H2O + 5 L-alanyl-tRNA(ala) + 4 L-arginyl-tRNA(arg) + L-asparaginyl-tRNA(asn) + 4 L-aspartyl-tRNA(asp) + 3 L-glutaminyl-tRNA(gln) + 8 L-glutamyl-tRNA(glu) + 4 L-isoleucyl-tRNA(ile) + 12 L-leucyl-tRNA(leu) + 9 L-lysyl-tRNA(lys) + 2 L-methionyl-tRNA(met) + 4 L-phenylalanyl-tRNA(phe) + 4 L-prolyl-tRNA(pro) + 9 L-seryl-tRNA(ser) + 3 L-threonyl-tRNA(thr) + L-tryptophanyl-tRNA(trp) + 7 L-valyl-tRNA(val) => 249 ADP + apoC1 + 333 H+ + 249 Pi + 5 tRNA(ala) + 4 tRNA(arg) + tRNA(asn) + 4 tRNA(asp) + 3 tRNA(gln) + 8 tRNA(glu) + 3 tRNA(gly) + 4 tRNA(ile) + 12 tRNA(leu) + 9 tRNA(lys) + 2 tRNA(met) + 4 tRNA(phe) + 4 tRNA(pro) + 9 tRNA(ser) + 3 tRNA(thr) + tRNA(trp) + 7 tRNA(val) in the cytosol. MAR05157, encoded by APOC1.
- 303 ATP + 5 glycyl-tRNA(gly) + 304 H2O + 7 L-alanyl-tRNA(ala) + 2 L-arginyl-tRNA(arg) + L-asparaginyl-tRNA(asn) + 4 L-aspartyl-tRNA(asp) + 8 L-glutaminyl-tRNA(gln) + 8 L-glutamyl-tRNA(glu) + L-isoleucyl-tRNA(ile) + 15 L-leucyl-tRNA(leu) + 6 L-lysyl-tRNA(lys) + 3 L-methionyl-tRNA(met) + 4 L-phenylalanyl-tRNA(phe) + 5 L-prolyl-tRNA(pro) + 9 L-seryl-tRNA(ser) + 10 L-threonyl-tRNA(thr) + L-tryptophanyl-tRNA(trp) + 5 L-tyrosyl-tRNA(tyr) + 7 L-valyl-tRNA(val) => 303 ADP + apoC2 + 400 H+ + 303 Pi + 7 tRNA(ala) + 2 tRNA(arg) + tRNA(asn) + 4 tRNA(asp) + 8 tRNA(gln) + 8 tRNA(glu) + 5 tRNA(gly) + tRNA(ile) + 15 tRNA(leu) + 6 tRNA(lys) + 3 tRNA(met) + 4 tRNA(phe) + 5 tRNA(pro) + 9 tRNA(ser) + 10 tRNA(thr) + tRNA(trp) + 5 tRNA(tyr) + 7 tRNA(val) in the cytosol. MAR05158, encoded by APOC2. Closed in the default model.
- 297 ATP + 3 glycyl-tRNA(gly) + 298 H2O + 15 L-alanyl-tRNA(ala) + 4 L-arginyl-tRNA(arg) + 7 L-aspartyl-tRNA(asp) + 6 L-glutaminyl-tRNA(gln) + 5 L-glutamyl-tRNA(glu) + L-histidyl-tRNA(his) + 11 L-leucyl-tRNA(leu) + 6 L-lysyl-tRNA(lys) + 3 L-methionyl-tRNA(met) + 4 L-phenylalanyl-tRNA(phe) + 3 L-prolyl-tRNA(pro) + 12 L-seryl-tRNA(ser) + 5 L-threonyl-tRNA(thr) + 3 L-tryptophanyl-tRNA(trp) + 2 L-tyrosyl-tRNA(tyr) + 9 L-valyl-tRNA(val) => 297 ADP + apoC3 + 394 H+ + 297 Pi + 15 tRNA(ala) + 4 tRNA(arg) + 7 tRNA(asp) + 6 tRNA(gln) + 5 tRNA(glu) + 3 tRNA(gly) + tRNA(his) + 11 tRNA(leu) + 6 tRNA(lys) + 3 tRNA(met) + 4 tRNA(phe) + 3 tRNA(pro) + 12 tRNA(ser) + 5 tRNA(thr) + 3 tRNA(trp) + 2 tRNA(tyr) + 9 tRNA(val) in the cytosol. MAR05159, encoded by APOC3. Closed in the default model.
- 8022 ATP + 262 glycyl-tRNA(gly) + 8023 H2O + 134 L-alanyl-tRNA(ala) + 134 L-arginyl-tRNA(arg) + 138 L-asparaginyl-tRNA(asn) + 176 L-aspartyl-tRNA(asp) + 48 L-cysteinyl-tRNA(cys) + 110 L-glutaminyl-tRNA(gln) + 186 L-glutamyl-tRNA(glu) + 62 L-histidyl-tRNA(his) + 104 L-isoleucyl-tRNA(ile) + 166 L-leucyl-tRNA(leu) + 154 L-lysyl-tRNA(lys) + 48 L-methionyl-tRNA(met) + 98 L-phenylalanyl-tRNA(phe) + 114 L-prolyl-tRNA(pro) + 278 L-seryl-tRNA(ser) + 182 L-threonyl-tRNA(thr) + 60 L-tryptophanyl-tRNA(trp) + 98 L-tyrosyl-tRNA(tyr) + 122 L-valyl-tRNA(val) => 8022 ADP + fibrinogen + 10622 H+ + 8022 Pi + 134 tRNA(ala) + 134 tRNA(arg) + 138 tRNA(asn) + 176 tRNA(asp) + 48 tRNA(cys) + 110 tRNA(gln) + 186 tRNA(glu) + 262 tRNA(gly) + 62 tRNA(his) + 104 tRNA(ile) + 166 tRNA(leu) + 154 tRNA(lys) + 48 tRNA(met) + 98 tRNA(phe) + 114 tRNA(pro) + 278 tRNA(ser) + 182 tRNA(thr) + 60 tRNA(trp) + 98 tRNA(tyr) + 122 tRNA(val) in the cytosol. MAR05160, encoded by FGA. Closed in the default model.
- 1218 ATP + 31 glycyl-tRNA(gly) + 1219 H2O + 30 L-alanyl-tRNA(ala) + 9 L-arginyl-tRNA(arg) + 21 L-asparaginyl-tRNA(asn) + 25 L-aspartyl-tRNA(asp) + 12 L-cysteinyl-tRNA(cys) + 17 L-glutaminyl-tRNA(gln) + 25 L-glutamyl-tRNA(glu) + 13 L-histidyl-tRNA(his) + 18 L-isoleucyl-tRNA(ile) + 31 L-leucyl-tRNA(leu) + 35 L-lysyl-tRNA(lys) + 5 L-methionyl-tRNA(met) + 8 L-phenylalanyl-tRNA(phe) + 21 L-prolyl-tRNA(pro) + 18 L-seryl-tRNA(ser) + 22 L-threonyl-tRNA(thr) + 8 L-tryptophanyl-tRNA(trp) + 21 L-tyrosyl-tRNA(tyr) + 36 L-valyl-tRNA(val) => 1218 ADP + 1618 H+ + haptoglobin + 1218 Pi + 30 tRNA(ala) + 9 tRNA(arg) + 21 tRNA(asn) + 25 tRNA(asp) + 12 tRNA(cys) + 17 tRNA(gln) + 25 tRNA(glu) + 31 tRNA(gly) + 13 tRNA(his) + 18 tRNA(ile) + 31 tRNA(leu) + 35 tRNA(lys) + 5 tRNA(met) + 8 tRNA(phe) + 21 tRNA(pro) + 18 tRNA(ser) + 22 tRNA(thr) + 8 tRNA(trp) + 21 tRNA(tyr) + 36 tRNA(val) in the cytosol. MAR05161, no gene assigned. Closed in the default model.
- 2430 ATP + 62 glycyl-tRNA(gly) + 2431 H2O + 37 L-alanyl-tRNA(ala) + 42 L-arginyl-tRNA(arg) + 40 L-asparaginyl-tRNA(asn) + 36 L-aspartyl-tRNA(asp) + 48 L-cysteinyl-tRNA(cys) + 31 L-glutaminyl-tRNA(gln) + 56 L-glutamyl-tRNA(glu) + 24 L-histidyl-tRNA(his) + 22 L-isoleucyl-tRNA(ile) + 48 L-leucyl-tRNA(leu) + 49 L-lysyl-tRNA(lys) + 11 L-methionyl-tRNA(met) + 21 L-phenylalanyl-tRNA(phe) + 69 L-prolyl-tRNA(pro) + 56 L-seryl-tRNA(ser) + 61 L-threonyl-tRNA(thr) + 19 L-tryptophanyl-tRNA(trp) + 30 L-tyrosyl-tRNA(tyr) + 48 L-valyl-tRNA(val) => 2430 ADP + 3239 H+ + 2430 Pi + plasminogen + 37 tRNA(ala) + 42 tRNA(arg) + 40 tRNA(asn) + 36 tRNA(asp) + 48 tRNA(cys) + 31 tRNA(gln) + 56 tRNA(glu) + 62 tRNA(gly) + 24 tRNA(his) + 22 tRNA(ile) + 48 tRNA(leu) + 49 tRNA(lys) + 11 tRNA(met) + 21 tRNA(phe) + 69 tRNA(pro) + 56 tRNA(ser) + 61 tRNA(thr) + 19 tRNA(trp) + 30 tRNA(tyr) + 48 tRNA(val) in the cytosol. MAR05162, encoded by PLG. Closed in the default model.
- 1866 ATP + 49 glycyl-tRNA(gly) + 1867 H2O + 42 L-alanyl-tRNA(ala) + 44 L-arginyl-tRNA(arg) + 25 L-asparaginyl-tRNA(asn) + 35 L-aspartyl-tRNA(asp) + 26 L-cysteinyl-tRNA(cys) + 26 L-glutaminyl-tRNA(gln) + 51 L-glutamyl-tRNA(glu) + 13 L-histidyl-tRNA(his) + 22 L-isoleucyl-tRNA(ile) + 51 L-leucyl-tRNA(leu) + 29 L-lysyl-tRNA(lys) + 9 L-methionyl-tRNA(met) + 21 L-phenylalanyl-tRNA(phe) + 33 L-prolyl-tRNA(pro) + 38 L-seryl-tRNA(ser) + 36 L-threonyl-tRNA(thr) + 14 L-tryptophanyl-tRNA(trp) + 21 L-tyrosyl-tRNA(tyr) + 37 L-valyl-tRNA(val) => 1866 ADP + 2475 H+ + 1866 Pi + prothrombin + 42 tRNA(ala) + 44 tRNA(arg) + 25 tRNA(asn) + 35 tRNA(asp) + 26 tRNA(cys) + 26 tRNA(gln) + 51 tRNA(glu) + 49 tRNA(gly) + 13 tRNA(his) + 22 tRNA(ile) + 51 tRNA(leu) + 29 tRNA(lys) + 9 tRNA(met) + 21 tRNA(phe) + 33 tRNA(pro) + 38 tRNA(ser) + 36 tRNA(thr) + 14 tRNA(trp) + 21 tRNA(tyr) + 37 tRNA(val) in the cytosol. MAR05163, encoded by F2. Closed in the default model.
- 2094 ATP + 52 glycyl-tRNA(gly) + 2095 H2O + 61 L-alanyl-tRNA(ala) + 27 L-arginyl-tRNA(arg) + 34 L-asparaginyl-tRNA(asn) + 45 L-aspartyl-tRNA(asp) + 40 L-cysteinyl-tRNA(cys) + 17 L-glutaminyl-tRNA(gln) + 42 L-glutamyl-tRNA(glu) + 19 L-histidyl-tRNA(his) + 15 L-isoleucyl-tRNA(ile) + 65 L-leucyl-tRNA(leu) + 58 L-lysyl-tRNA(lys) + 10 L-methionyl-tRNA(met) + 28 L-phenylalanyl-tRNA(phe) + 32 L-prolyl-tRNA(pro) + 41 L-seryl-tRNA(ser) + 30 L-threonyl-tRNA(thr) + 8 L-tryptophanyl-tRNA(trp) + 26 L-tyrosyl-tRNA(tyr) + 48 L-valyl-tRNA(val) => MAM00186c + 2094 ADP + 2790 H+ + 2094 Pi + 61 tRNA(ala) + 27 tRNA(arg) + 34 tRNA(asn) + 45 tRNA(asp) + 40 tRNA(cys) + 17 tRNA(gln) + 42 tRNA(glu) + 52 tRNA(gly) + 19 tRNA(his) + 15 tRNA(ile) + 65 tRNA(leu) + 58 tRNA(lys) + 10 tRNA(met) + 28 tRNA(phe) + 32 tRNA(pro) + 41 tRNA(ser) + 30 tRNA(thr) + 8 tRNA(trp) + 26 tRNA(tyr) + 48 tRNA(val) in the cytosol. MAR05164, encoded by TFRC.
- 951 ATP + 18 glycyl-tRNA(gly) + 952 H2O + 39 L-alanyl-tRNA(ala) + 34 L-arginyl-tRNA(arg) + L-asparaginyl-tRNA(asn) + 11 L-aspartyl-tRNA(asp) + 2 L-cysteinyl-tRNA(cys) + 32 L-glutaminyl-tRNA(gln) + 40 L-glutamyl-tRNA(glu) + 2 L-histidyl-tRNA(his) + 2 L-isoleucyl-tRNA(ile) + 41 L-leucyl-tRNA(leu) + 13 L-lysyl-tRNA(lys) + 8 L-methionyl-tRNA(met) + 4 L-phenylalanyl-tRNA(phe) + 8 L-prolyl-tRNA(pro) + 14 L-seryl-tRNA(ser) + 12 L-threonyl-tRNA(thr) + 8 L-tryptophanyl-tRNA(trp) + 4 L-tyrosyl-tRNA(tyr) + 24 L-valyl-tRNA(val) => 951 ADP + apoE + 1264 H+ + 951 Pi + 39 tRNA(ala) + 34 tRNA(arg) + tRNA(asn) + 11 tRNA(asp) + 2 tRNA(cys) + 32 tRNA(gln) + 40 tRNA(glu) + 18 tRNA(gly) + 2 tRNA(his) + 2 tRNA(ile) + 41 tRNA(leu) + 13 tRNA(lys) + 8 tRNA(met) + 4 tRNA(phe) + 8 tRNA(pro) + 14 tRNA(ser) + 12 tRNA(thr) + 8 tRNA(trp) + 4 tRNA(tyr) + 24 tRNA(val) in the cytosol. MAR05165, encoded by APOE. Closed in the default model.
- 801 ATP + 11 glycyl-tRNA(gly) + 802 H2O + 23 L-alanyl-tRNA(ala) + 17 L-arginyl-tRNA(arg) + 5 L-asparaginyl-tRNA(asn) + 16 L-aspartyl-tRNA(asp) + 19 L-glutaminyl-tRNA(gln) + 30 L-glutamyl-tRNA(glu) + 6 L-histidyl-tRNA(his) + 41 L-leucyl-tRNA(leu) + 22 L-lysyl-tRNA(lys) + 4 L-methionyl-tRNA(met) + 8 L-phenylalanyl-tRNA(phe) + 10 L-prolyl-tRNA(pro) + 16 L-seryl-tRNA(ser) + 12 L-threonyl-tRNA(thr) + 5 L-tryptophanyl-tRNA(trp) + 7 L-tyrosyl-tRNA(tyr) + 15 L-valyl-tRNA(val) => 801 ADP + apoA1 + 1061 H+ + 801 Pi + 23 tRNA(ala) + 17 tRNA(arg) + 5 tRNA(asn) + 16 tRNA(asp) + 19 tRNA(gln) + 30 tRNA(glu) + 11 tRNA(gly) + 6 tRNA(his) + 41 tRNA(leu) + 22 tRNA(lys) + 4 tRNA(met) + 8 tRNA(phe) + 10 tRNA(pro) + 16 tRNA(ser) + 12 tRNA(thr) + 5 tRNA(trp) + 7 tRNA(tyr) + 15 tRNA(val) in the cytosol. MAR05166 (EC 3.4.24.19), encoded by BMP1. Closed in the default model.
- 315 ATP + 5 glycyl-tRNA(gly) + 316 H2O + 8 L-alanyl-tRNA(ala) + 3 L-asparaginyl-tRNA(asn) + 7 L-aspartyl-tRNA(asp) + 5 L-cysteinyl-tRNA(cys) + 5 L-glutaminyl-tRNA(gln) + 10 L-glutamyl-tRNA(glu) + L-histidyl-tRNA(his) + 4 L-isoleucyl-tRNA(ile) + 6 L-leucyl-tRNA(leu) + 12 L-lysyl-tRNA(lys) + 3 L-methionyl-tRNA(met) + 9 L-phenylalanyl-tRNA(phe) + 3 L-prolyl-tRNA(pro) + 7 L-seryl-tRNA(ser) + 4 L-threonyl-tRNA(thr) + L-tryptophanyl-tRNA(trp) + L-tyrosyl-tRNA(tyr) + 11 L-valyl-tRNA(val) => 315 ADP + 415 H+ + 315 Pi + thioredoxin + 8 tRNA(ala) + 3 tRNA(asn) + 7 tRNA(asp) + 5 tRNA(cys) + 5 tRNA(gln) + 10 tRNA(glu) + 5 tRNA(gly) + tRNA(his) + 4 tRNA(ile) + 6 tRNA(leu) + 12 tRNA(lys) + 3 tRNA(met) + 9 tRNA(phe) + 3 tRNA(pro) + 7 tRNA(ser) + 4 tRNA(thr) + tRNA(trp) + tRNA(tyr) + 11 tRNA(val) in the cytosol. MAR05167, no gene assigned. PMID 14702039, 15164053, 16097034, 1874447, 1998498, 2176490, 2785919, 3170595. Closed in the default model.
- 498 ATP + 10 glycyl-tRNA(gly) + 499 H2O + 11 L-alanyl-tRNA(ala) + 9 L-arginyl-tRNA(arg) + 4 L-asparaginyl-tRNA(asn) + 12 L-aspartyl-tRNA(asp) + 3 L-cysteinyl-tRNA(cys) + 10 L-glutaminyl-tRNA(gln) + 6 L-glutamyl-tRNA(glu) + 3 L-histidyl-tRNA(his) + 9 L-isoleucyl-tRNA(ile) + 15 L-leucyl-tRNA(leu) + 11 L-lysyl-tRNA(lys) + 4 L-methionyl-tRNA(met) + 6 L-phenylalanyl-tRNA(phe) + 12 L-prolyl-tRNA(pro) + 8 L-seryl-tRNA(ser) + 12 L-threonyl-tRNA(thr) + 2 L-tryptophanyl-tRNA(trp) + 2 L-tyrosyl-tRNA(tyr) + 17 L-valyl-tRNA(val) => 498 ADP + 666 H+ + mitothioredoxin + 498 Pi + 11 tRNA(ala) + 9 tRNA(arg) + 4 tRNA(asn) + 12 tRNA(asp) + 3 tRNA(cys) + 10 tRNA(gln) + 6 tRNA(glu) + 10 tRNA(gly) + 3 tRNA(his) + 9 tRNA(ile) + 15 tRNA(leu) + 11 tRNA(lys) + 4 tRNA(met) + 6 tRNA(phe) + 12 tRNA(pro) + 8 tRNA(ser) + 12 tRNA(thr) + 2 tRNA(trp) + 2 tRNA(tyr) + 17 tRNA(val) in the cytosol. MAR05168, no gene assigned. PMID 10591208, 12032145, 12080052, 15461802, 15489334, 16195549. Closed in the default model.
- 855 ATP + 21 glycyl-tRNA(gly) + 856 H2O + 21 L-alanyl-tRNA(ala) + 20 L-arginyl-tRNA(arg) + 11 L-asparaginyl-tRNA(asn) + 10 L-aspartyl-tRNA(asp) + 5 L-cysteinyl-tRNA(cys) + 17 L-glutaminyl-tRNA(gln) + 22 L-glutamyl-tRNA(glu) + 6 L-histidyl-tRNA(his) + 10 L-isoleucyl-tRNA(ile) + 31 L-leucyl-tRNA(leu) + 19 L-lysyl-tRNA(lys) + 12 L-methionyl-tRNA(met) + 6 L-phenylalanyl-tRNA(phe) + 12 L-prolyl-tRNA(pro) + 20 L-seryl-tRNA(ser) + 12 L-threonyl-tRNA(thr) + 5 L-tryptophanyl-tRNA(trp) + 4 L-tyrosyl-tRNA(tyr) + 21 L-valyl-tRNA(val) => 855 ADP + 1147 H+ + 855 Pi + STAR + 21 tRNA(ala) + 20 tRNA(arg) + 11 tRNA(asn) + 10 tRNA(asp) + 5 tRNA(cys) + 17 tRNA(gln) + 22 tRNA(glu) + 21 tRNA(gly) + 6 tRNA(his) + 10 tRNA(ile) + 31 tRNA(leu) + 19 tRNA(lys) + 12 tRNA(met) + 6 tRNA(phe) + 12 tRNA(pro) + 20 tRNA(ser) + 12 tRNA(thr) + 5 tRNA(trp) + 4 tRNA(tyr) + 21 tRNA(val) in the cytosol. MAR05169, no gene assigned. Closed in the default model.
- 579 ATP + 13 glycyl-tRNA(gly) + 580 H2O + 10 L-alanyl-tRNA(ala) + 4 L-arginyl-tRNA(arg) + 3 L-asparaginyl-tRNA(asn) + 9 L-aspartyl-tRNA(asp) + 8 L-cysteinyl-tRNA(cys) + 4 L-glutaminyl-tRNA(gln) + 11 L-glutamyl-tRNA(glu) + 3 L-histidyl-tRNA(his) + 12 L-isoleucyl-tRNA(ile) + 28 L-leucyl-tRNA(leu) + 11 L-lysyl-tRNA(lys) + 4 L-methionyl-tRNA(met) + 5 L-phenylalanyl-tRNA(phe) + 19 L-prolyl-tRNA(pro) + 20 L-seryl-tRNA(ser) + 10 L-threonyl-tRNA(thr) + 3 L-tryptophanyl-tRNA(trp) + 4 L-tyrosyl-tRNA(tyr) + 12 L-valyl-tRNA(val) => 579 ADP + GM2A + 767 H+ + 579 Pi + 10 tRNA(ala) + 4 tRNA(arg) + 3 tRNA(asn) + 9 tRNA(asp) + 8 tRNA(cys) + 4 tRNA(gln) + 11 tRNA(glu) + 13 tRNA(gly) + 3 tRNA(his) + 12 tRNA(ile) + 28 tRNA(leu) + 11 tRNA(lys) + 4 tRNA(met) + 5 tRNA(phe) + 19 tRNA(pro) + 20 tRNA(ser) + 10 tRNA(thr) + 3 tRNA(trp) + 4 tRNA(tyr) + 12 tRNA(val) in the cytosol. MAR05170, no gene assigned. Closed in the default model.
- 975 ATP + 28 glycyl-tRNA(gly) + 976 H2O + 38 L-alanyl-tRNA(ala) + 23 L-arginyl-tRNA(arg) + 5 L-asparaginyl-tRNA(asn) + 14 L-aspartyl-tRNA(asp) + 6 L-cysteinyl-tRNA(cys) + 7 L-glutaminyl-tRNA(gln) + 15 L-glutamyl-tRNA(glu) + 10 L-histidyl-tRNA(his) + 6 L-isoleucyl-tRNA(ile) + 37 L-leucyl-tRNA(leu) + 14 L-lysyl-tRNA(lys) + 14 L-methionyl-tRNA(met) + 10 L-phenylalanyl-tRNA(phe) + 26 L-prolyl-tRNA(pro) + 25 L-seryl-tRNA(ser) + 10 L-threonyl-tRNA(thr) + 3 L-tryptophanyl-tRNA(trp) + 14 L-tyrosyl-tRNA(tyr) + 20 L-valyl-tRNA(val) => 975 ADP + apocytochrome-C + 1308 H+ + 975 Pi + 38 tRNA(ala) + 23 tRNA(arg) + 5 tRNA(asn) + 14 tRNA(asp) + 6 tRNA(cys) + 7 tRNA(gln) + 15 tRNA(glu) + 28 tRNA(gly) + 10 tRNA(his) + 6 tRNA(ile) + 37 tRNA(leu) + 14 tRNA(lys) + 14 tRNA(met) + 10 tRNA(phe) + 26 tRNA(pro) + 25 tRNA(ser) + 10 tRNA(thr) + 3 tRNA(trp) + 14 tRNA(tyr) + 20 tRNA(val) in the cytosol. MAR05171, no gene assigned. Closed in the default model.
- 1050 ATP + 18 glycyl-tRNA(gly) + 1051 H2O + 22 L-alanyl-tRNA(ala) + 12 L-arginyl-tRNA(arg) + 12 L-asparaginyl-tRNA(asn) + 26 L-aspartyl-tRNA(asp) + 6 L-cysteinyl-tRNA(cys) + 14 L-glutaminyl-tRNA(gln) + 15 L-glutamyl-tRNA(glu) + 9 L-histidyl-tRNA(his) + 12 L-isoleucyl-tRNA(ile) + 39 L-leucyl-tRNA(leu) + 18 L-lysyl-tRNA(lys) + 8 L-methionyl-tRNA(met) + 20 L-phenylalanyl-tRNA(phe) + 15 L-prolyl-tRNA(pro) + 31 L-seryl-tRNA(ser) + 25 L-threonyl-tRNA(thr) + 7 L-tryptophanyl-tRNA(trp) + 13 L-tyrosyl-tRNA(tyr) + 28 L-valyl-tRNA(val) => 1050 ADP + glycogenin + 1389 H+ + 1050 Pi + 22 tRNA(ala) + 12 tRNA(arg) + 12 tRNA(asn) + 26 tRNA(asp) + 6 tRNA(cys) + 14 tRNA(gln) + 15 tRNA(glu) + 18 tRNA(gly) + 9 tRNA(his) + 12 tRNA(ile) + 39 tRNA(leu) + 18 tRNA(lys) + 8 tRNA(met) + 20 tRNA(phe) + 15 tRNA(pro) + 31 tRNA(ser) + 25 tRNA(thr) + 7 tRNA(trp) + 13 tRNA(tyr) + 28 tRNA(val) in the cytosol. MAR05172, no gene assigned. PMID 10395894, 10721716, 15489334, 8602861, 8661012. Closed in the default model.
- 1425 ATP + 32 glycyl-tRNA(gly) + 1426 H2O + 34 L-alanyl-tRNA(ala) + 22 L-arginyl-tRNA(arg) + 20 L-asparaginyl-tRNA(asn) + 22 L-aspartyl-tRNA(asp) + 10 L-cysteinyl-tRNA(cys) + 13 L-glutaminyl-tRNA(gln) + 31 L-glutamyl-tRNA(glu) + 16 L-histidyl-tRNA(his) + 25 L-isoleucyl-tRNA(ile) + 38 L-leucyl-tRNA(leu) + 35 L-lysyl-tRNA(lys) + 7 L-methionyl-tRNA(met) + 21 L-phenylalanyl-tRNA(phe) + 20 L-prolyl-tRNA(pro) + 43 L-seryl-tRNA(ser) + 25 L-threonyl-tRNA(thr) + 9 L-tryptophanyl-tRNA(trp) + 17 L-tyrosyl-tRNA(tyr) + 35 L-valyl-tRNA(val) => 1425 ADP + 1904 H+ + LPL + 1425 Pi + 34 tRNA(ala) + 22 tRNA(arg) + 20 tRNA(asn) + 22 tRNA(asp) + 10 tRNA(cys) + 13 tRNA(gln) + 31 tRNA(glu) + 32 tRNA(gly) + 16 tRNA(his) + 25 tRNA(ile) + 38 tRNA(leu) + 35 tRNA(lys) + 7 tRNA(met) + 21 tRNA(phe) + 20 tRNA(pro) + 43 tRNA(ser) + 25 tRNA(thr) + 9 tRNA(trp) + 17 tRNA(tyr) + 35 tRNA(val) in the cytosol. MAR05174, no gene assigned. Closed in the default model.
- 0.6 alanine + 0.377 arginine + 0.2881 asparagine + 0.359 aspartate + 0.145 cysteine + 0.386 glutamate + 0.322 glutamine + 0.538 glycine + 0.143 histidine + 0.324 isoleucine + 0.564 leucine + 0.57 lysine + 0.138 methionine + 0.219 phenylalanine + 0.313 proline + 0.43 serine + 0.386 threonine + 0.044 tryptophan + 0.182 tyrosine + 0.416 valine => [protein] in the cytosol. PROTEIN_BS, no gene assigned.

Genes: ALB, SERPINA3, SERPINA1, APOB, APOC1, APOC2, APOC3, FGA, PLG, F2, TFRC, APOE, BMP1